One subsystem of AGORA2 Escherichia coli P0302308 4, a genome-scale metabolic model of Escherichia coli P0302308 4, version 2.01: 18 reactions and 8 genes.

- L-alanyl-L-aspartate + H2O ⇌ L-alanine + L-aspartate in the cytosol. Hydrolysis of L-alanyl-L-aspartate (EC 3.4.11.23), encoded by ECP03023084_RS20640 or ECP03023084_RS00890 or ECP03023084_RS09890 or ECP03023084_RS16615 or ECP03023084_RS20180 or ECP03023084_RS17355 or ECP03023084_RS09250 or (ECP03023084_RS17355 or ECP03023084_RS00840).
- L-alanyl-L-glutamine + H2O ⇌ L-alanine + L-glutamine in the cytosol. Hydrolysis of L-alanyl-L-glutamine (EC 3.4.11.23), encoded by ECP03023084_RS20640 or ECP03023084_RS00890 or ECP03023084_RS09890 or ECP03023084_RS16615 or ECP03023084_RS20180 or ECP03023084_RS17355 or ECP03023084_RS09250 or (ECP03023084_RS00840 or ECP03023084_RS17355).
- L-alanyl-L-glutamate + H2O ⇌ L-alanine + L-glutamate in the cytosol. Hydrolysis of L-alanyl-L-glutamate (EC 3.4.11.23), encoded by ECP03023084_RS20640 or ECP03023084_RS00890 or ECP03023084_RS09890 or ECP03023084_RS16615 or ECP03023084_RS20180 or ECP03023084_RS17355 or ECP03023084_RS09250 or (ECP03023084_RS00840 or ECP03023084_RS17355).
- L-alanylglycine + H2O ⇌ L-alanine + Glycine in the cytosol. Hydrolysis of L-alanylglycine (EC 3.4.11.23), encoded by ECP03023084_RS20640 or ECP03023084_RS00890 or ECP03023084_RS09890 or ECP03023084_RS16615 or ECP03023084_RS20180 or ECP03023084_RS17355 or ECP03023084_RS09250 or (ECP03023084_RS17355 or ECP03023084_RS00840).
- L-alanyl-L-histidine + H2O ⇌ L-alanine + L-histidine in the cytosol. Hydrolysis of L-alanyl-L-histidine (EC 3.4.11.23), encoded by ECP03023084_RS20640 or ECP03023084_RS00890 or ECP03023084_RS09890 or ECP03023084_RS16615 or ECP03023084_RS20180 or ECP03023084_RS17355 or ECP03023084_RS09250 or (ECP03023084_RS17355 or ECP03023084_RS00840).
- L-alanyl-L-leucine + H2O ⇌ L-alanine + L-leucine in the cytosol. Hydrolysis of L-alanyl-L-leucine (EC 3.4.11.23), encoded by ECP03023084_RS20640 or ECP03023084_RS00890 or ECP03023084_RS09890 or ECP03023084_RS16615 or ECP03023084_RS20180 or ECP03023084_RS17355 or ECP03023084_RS09250 or (ECP03023084_RS00840 or ECP03023084_RS17355).
- L-alanyl-L-threonine + H2O ⇌ L-alanine + L-threonine in the cytosol. Hydrolysis of L-alanyl-L-threonine (EC 3.4.11.23), encoded by ECP03023084_RS20640 or ECP03023084_RS00890 or ECP03023084_RS09890 or ECP03023084_RS16615 or ECP03023084_RS20180 or ECP03023084_RS17355 or ECP03023084_RS09250 or (ECP03023084_RS17355 or ECP03023084_RS00840).
- H2O + L-methionyl-L-alanine ⇌ L-alanine + L-methionine in the cytosol. Hydrolysis of L-methionyl-L-alanine (EC 3.4.11.23), encoded by ECP03023084_RS20640 or ECP03023084_RS00890 or ECP03023084_RS09890 or ECP03023084_RS16615 or ECP03023084_RS20180 or ECP03023084_RS17355 or ECP03023084_RS09250 or (ECP03023084_RS17355 or ECP03023084_RS00840).
- Glycyl-L-methionine + H2O ⇌ Glycine + L-methionine in the cytosol. Hydrolysis of Glycyl-L-methionine (EC 3.4.11.23), encoded by ECP03023084_RS20640 or ECP03023084_RS00890 or ECP03023084_RS09890 or ECP03023084_RS16615 or ECP03023084_RS20180 or ECP03023084_RS17355 or ECP03023084_RS09250 or (ECP03023084_RS17355 or ECP03023084_RS00840).
- Glycyl-L-asparagine + H2O ⇌ L-asparagine + Glycine in the cytosol. Hydrolysis of Glycyl-L-asparagine (EC 3.4.11.23), encoded by ECP03023084_RS20640 or ECP03023084_RS00890 or ECP03023084_RS09890 or ECP03023084_RS16615 or ECP03023084_RS20180 or ECP03023084_RS17355 or ECP03023084_RS09250 or (ECP03023084_RS17355 or ECP03023084_RS00840).
- Glycyl-L-aspartate + H2O ⇌ L-aspartate + Glycine in the cytosol. Hydrolysis of Glycyl-L-aspartate (EC 3.4.11.23), encoded by ECP03023084_RS20640 or ECP03023084_RS00890 or ECP03023084_RS09890 or ECP03023084_RS16615 or ECP03023084_RS20180 or ECP03023084_RS17355 or ECP03023084_RS09250 or (ECP03023084_RS00840 or ECP03023084_RS17355).
- Glycyl-L-glutamine + H2O ⇌ L-glutamine + Glycine in the cytosol. Hydrolysis of Glycyl-L-glutamine (EC 3.4.11.23), encoded by ECP03023084_RS20640 or ECP03023084_RS00890 or ECP03023084_RS09890 or ECP03023084_RS16615 or ECP03023084_RS20180 or ECP03023084_RS17355 or ECP03023084_RS09250 or (ECP03023084_RS00840 or ECP03023084_RS17355).
- Glycyl-L-glutamate + H2O ⇌ L-glutamate + Glycine in the cytosol. Hydrolysis of Glycyl-L-glutamate (EC 3.4.11.23), encoded by ECP03023084_RS20640 or ECP03023084_RS00890 or ECP03023084_RS09890 or ECP03023084_RS16615 or ECP03023084_RS20180 or ECP03023084_RS17355 or ECP03023084_RS09250 or (ECP03023084_RS00840 or ECP03023084_RS17355).
- Glycylleucine + H2O ⇌ Glycine + L-leucine in the cytosol. Hydrolysis of Glycylleucine (EC 3.4.11.2), encoded by ECP03023084_RS20640 or ECP03023084_RS00890 or ECP03023084_RS09890 or ECP03023084_RS16615 or ECP03023084_RS20180 or ECP03023084_RS17355 or ECP03023084_RS09250 or (ECP03023084_RS00840 or ECP03023084_RS17355).
- Glycylphenylalanine + H2O ⇌ Glycine + L-phenylalanine in the cytosol. Hydrolysis of Glycylphenylalanine (EC 3.4.11.2), encoded by ECP03023084_RS20640 or ECP03023084_RS00890 or ECP03023084_RS09890 or ECP03023084_RS16615 or ECP03023084_RS20180 or ECP03023084_RS17355 or ECP03023084_RS09250 or (ECP03023084_RS00840 or ECP03023084_RS17355).
- Glycylproline + H2O ⇌ Glycine + L-proline in the cytosol. Hydrolysis of Prolylglycine (EC 3.4.13.18), encoded by ECP03023084_RS20640 or ECP03023084_RS00890 or ECP03023084_RS09890 or ECP03023084_RS16615 or ECP03023084_RS20180 or ECP03023084_RS17355 or ECP03023084_RS09250 or (ECP03023084_RS17355 or ECP03023084_RS00840).
- Glycyl-L-tyrosine + H2O ⇌ Glycine + L-tyrosine in the cytosol. Hydrolysis of Glycyl-L-tyrosine (EC 3.4.11.23), encoded by ECP03023084_RS20640 or ECP03023084_RS00890 or ECP03023084_RS09890 or ECP03023084_RS16615 or ECP03023084_RS20180 or ECP03023084_RS17355 or ECP03023084_RS09250 or (ECP03023084_RS17355 or ECP03023084_RS00840).
- Gly-Cys + H2O → L-cysteine + Glycine in the cytosol. Gly-Cys aminopeptidase, encoded by ECP03023084_RS20640 or ECP03023084_RS00890 or ECP03023084_RS09890 or ECP03023084_RS16615 or ECP03023084_RS20180 or ECP03023084_RS17355 or ECP03023084_RS09250 or (ECP03023084_RS17355 or ECP03023084_RS00840).

Genes: ECP03023084_RS20640, ECP03023084_RS00890, ECP03023084_RS09890, ECP03023084_RS16615, ECP03023084_RS20180, ECP03023084_RS17355, ECP03023084_RS09250, ECP03023084_RS00840

Subsystem: Peptide metabolism